One subsystem of Phaeodactylum tricornutum CCAP 1055_GCF_000150955.2.seed (wupeng1998/PEAR), a genome-scale metabolic model of Phaeodactylum tricornutum: 6 reactions and 16 genes.
The model file names no subsystems; reactions are grouped by the subsystem or pathway that their identifiers have in BiGG, VMH, KEGG or MetaCyc, so a group may be only a fragment of its pathway.

reaction | equation | compartment | EC | gene rule | PMID
Hydrogen:Coenzyme F420 oxidoreductase | Coenzyme F420 + H2 → Reduced coenzyme F420 | cytosol | 1.12.98.1 | XP_002186085.1 | -
S-(hydroxymethyl)glutathione synthase | GSH + Formaldehyde ⇌ S-(Hydroxymethyl)glutathione | cytosol | 4.4.1.22 | - | -
S-(hydroxymethyl)glutathione dehydrogenase | NAD + S-(Hydroxymethyl)glutathione ⇌ NADH + H+ + S-Formylglutathione | cytosol | 1.-.-.-, 1.1.1.284 | XP_002176667.1 | -
ATP:D-fructose-6-phosphate 1-phosphotransferase | ATP + D-fructose-6-phosphate → ADP + H+ + D-fructose-1,6-bisphosphate | cytosol | 2.7.1.11 | XP_002185307.1 or XP_002182086.1 or XP_002185308.1 | -
D-Fructose-1,6-bisphosphate 1-phosphohydrolase | H2O + D-fructose-1,6-bisphosphate → Phosphate + D-fructose-6-phosphate | cytosol | 3.1.3.11 | XP_002178370.1 or XP_002184240.1 or XP_002176527.1 or XP_002177290.1 or XP_002177019.1 | -
D-fructose-1,6-bisphosphate D-glyceraldehyde-3-phosphate-lyase (glycerone-phosphate-forming) | D-fructose-1,6-bisphosphate ⇌ Glycerone-phosphate + Glyceraldehyde3-phosphate | cytosol | 4.1.2.13 | XP_002185431.1 or XP_002176520.1 or XP_002181958.1 or XP_002176197.1 or XP_002176182.1 or XP_002183771.1 | -

Subsystem: Methane metabolism